One subsystem of AGORA2 Helicobacter pylori UM054, a genome-scale metabolic model of Helicobacter pylori UM054, version 2.01: 10 reactions and 10 genes.
Reactions are grouped by the subsystem they have in other AGORA2 strains.

reaction | equation | compartment | EC | gene rule | PMID
L-alanine dehydrogenase | L-alanine + H2O + NAD+ -> H+ + NADH + Ammonium + Pyruvate | cytoplasm | 1.4.1.1 | 1287062.3.217.peg | -
Alanine Racemase | L-alanine <-> D-alanine | cytoplasm | 5.1.1.1 | 1287062.3.634.peg | -
D-alanine--D-alanine ligase (EC 6.3.2.4) | 2 D-alanine + ATP -> ADP + D-Alanyl-D-alanine + H+ + phosphate | cytoplasm | 6.3.2.4 | - | -
D-Amino acid dehydrogenase | D-alanine + FAD + H2O -> FADH2 + Ammonium + Pyruvate | cytoplasm | 1.4.99.1 | H265_RS0103245 | -
Argininosuccinate Lyase | N(omega)-(L-Arginino)succinate <-> L-arginine + Fumarate | cytoplasm | 4.3.2.1 | 1287062.3.776_25.peg | -
L Aspartate ammonia ligase ADP forming, irreversible | L-aspartate + ATP + Ammonium -> ADP + L-asparagine + H+ + phosphate | cytoplasm | - | WP_024115059.1 | -
L-Asparagine:hydroxylamine gamma-aspartyltransferase | L-asparagine + H+ + Hydroxylamine <-> L-Aspartylhydroxamate + Ammonium | cytoplasm | - | WP_024114183.1 | -
L-Asparagine Amidohydrolase / Cyanoamino Acid Metabolism / Nitrogen Metabolism Ec:3.5.1.1 Ec:3.5.1.38 | L-asparagine + H2O -> L-aspartate + Ammonium | cytoplasm | 3.5.1.38 | 1287062.3.1597_15.peg | -
L-aspartase | L-aspartate -> Fumarate + Ammonium | cytoplasm | 4.3.1.1 | H265_RS0102825 or WP_024114482.1 | -
Aspartate Transaminase | 2-Oxoglutarate + L-aspartate <-> L-glutamate + Oxaloacetate | cytoplasm | 2.6.1.1 | 1287062.3.539.peg | -

Genes: 1287062.3.217.peg, 1287062.3.634.peg, 1287062.3.776_25.peg, WP_024115059.1, H265_RS0102825, WP_024114482.1, 1287062.3.539.peg, H265_RS0103245, WP_024114183.1, 1287062.3.1597_15.peg

Subsystem: Alanine and aspartate metabolism